A KEGG organism pathway
Organism: Aneurinibacillus sp. Ricciae_BoGa-3 (Prokaryotes > Bacteria > Bacilli > Aneurinibacillus)
Projected from a reference pathway through KEGG orthologs, so not all of it need apply to this organism.
Only part of this genome's gene assignments is listed here.

Reaction sequence 1
Step 1: Phosphatidate => CDP-diacylglycerol. CTP + Phosphatidate <=> Diphosphate + CDP-diacylglycerol (R01799, EC 2.7.7.41). Catalysed by phosphatidate cytidylyltransferase: PP175_15690.
Step 2: CDP-diacylglycerol => Phosphatidylserine. CDP-diacylglycerol + L-Serine <=> CMP + Phosphatidylserine (R01800, EC 2.7.8.8). Catalysed by CDP-diacylglycerol---serine O-phosphatidyltransferase: pssA (PP175_01005), pssA (PP175_04900).
Step 3: Phosphatidylserine => Phosphatidylethanolamine. Phosphatidylserine <=> Phosphatidylethanolamine + CO2 (R02055, EC 4.1.1.65). Catalysed by phosphatidylserine decarboxylase: asd (PP175_11035).

Further reactions
- sn-Glycerol 3-phosphate => 1-Acyl-sn-glycerol 3-phosphate. Acyl phosphate + sn-Glycerol 3-phosphate <=> 1-Acyl-sn-glycerol 3-phosphate + Orthophosphate (R12241, EC 2.3.1.275). Catalysed by acyl phosphate:glycerol-3-phosphate acyltransferase: plsY (PP175_09220).
- Phosphatidylglycerol => Cardiolipin. 2 Phosphatidylglycerol <=> Cardiolipin + Glycerol (R07390, EC 2.7.8.-). Catalysed by cardiolipin synthase A/B: cls (PP175_22080).

Name of this pathway: Glycerophospholipid metabolism - Aneurinibacillus sp. Ricciae_BoGa-3
KEGG pathway aneu00564
Class: Metabolism > Lipid metabolism

Modules complete in this genome
- Phosphatidylethanolamine (PE) biosynthesis, PA => PS => PE (M00093)
